One subsystem of 28129.60 (emmamglass/PATHGENN), a genome-scale metabolic model of Prevotella denticola: 56 reactions and 51 genes.
The model file names no subsystems; reactions are grouped by the subsystem or pathway that their identifiers have in BiGG, VMH, KEGG or MetaCyc, so a group may be only a fragment of its pathway.
Gene identifiers with a prefix, such as pdn:HMPREF9137_1362, appear to be sequence matches in KEGG and can belong to other species.

1. CARBPSYN-RXN, EC 6.3.5.5
   H2CO3 + H2O + 2 ATP + L-Glutamine → Carbamoylphosphate + 2 ADP + Phosphate + L-Glutamate + 2 H+  (cytosol)
   Genes: pdn:HMPREF9137_1362 or ccn:H924_01520 or pdn:HMPREF9137_1361 or haxi:HAALTHF_04080n

2. ASPCARBTRANS-RXN, EC 2.1.3.2
   L-Aspartate + Carbamoylphosphate → Phosphate + H+ + N-Carbamoyl-L-aspartate  (cytosol)
   Genes: pdn:HMPREF9137_2306 or pdn:HMPREF9137_2308

3. Dihydroorotase, EC 3.5.2.3
   N-Carbamoyl-L-aspartate + H+ ⇌ S-Dihydroorotate + H2O  (cytosol)
   Genes: pdn:HMPREF9137_1555

4. (S)-Dihydroorotate:Nad+ Oxidoreductase, EC 1.3.1.14, 1.3.3.2
   NAD + S-Dihydroorotate ⇌ Orotate + NADH + H+  (cytosol)
   Genes: pdn:HMPREF9137_1457 or tsu:Tresu_2513

5. OPRT, EC 2.4.2.10
   Orotidylic acid + PPi + H+ ⇌ PRPP + Orotate  (cytosol)
   Genes: pdn:HMPREF9137_0292

6. UMP diphosphorylase, EC 2.4.2.9
   Uracil + PRPP → PPi + H+ + UMP  (cytosol)
   Genes: pdn:HMPREF9137_0478

7. ITP:uridine 5'-phosphotransferase, EC 2.7.1.48
   ITP + Uridine ⇌ IDP + H+ + UMP  (cytosol)
   Genes: pdn:HMPREF9137_0565 or pdn:HMPREF9137_1827

8. ITP:cytidine 5'-phosphotransferase, EC 2.7.1.48
   ITP + Cytidine ⇌ CMP + H+ + IDP  (cytosol)
   Genes: pdn:HMPREF9137_0565 or pdn:HMPREF9137_1827

9. dUTP:uridine 5'-phosphotransferase, EC 2.7.1.48
   dUTP + Uridine ⇌ dUDP + H+ + UMP  (cytosol)
   Genes: pdn:HMPREF9137_0565 or pdn:HMPREF9137_1827

10. dGTP:uridine 5'-phosphotransferase, EC 2.7.1.48
   dGTP + Uridine ⇌ dGDP + H+ + UMP  (cytosol)
   Genes: pdn:HMPREF9137_0565 or pdn:HMPREF9137_1827

11. GTP:uridine 5'-phosphotransferase, EC 2.7.1.48
   GTP + Uridine ⇌ GDP + H+ + UMP  (cytosol)
   Genes: pdn:HMPREF9137_0565 or pdn:HMPREF9137_1827

12. UTP:uridine 5'-phosphotransferase, EC 2.7.1.48
   UTP + Uridine ⇌ UDP + H+ + UMP  (cytosol)
   Genes: pdn:HMPREF9137_0565 or pdn:HMPREF9137_1827

13. dCTP:uridine 5'-phosphotransferase, EC 2.7.1.48
   Uridine + dCTP ⇌ H+ + UMP + dCDP  (cytosol)
   Genes: pdn:HMPREF9137_0565 or pdn:HMPREF9137_1827

14. dTTP:uridine 5'-phosphotransferase, EC 2.7.1.48
   Uridine + TTP ⇌ H+ + UMP + dTDP  (cytosol)
   Genes: pdn:HMPREF9137_0565 or pdn:HMPREF9137_1827

15. ATP:uridine 5'-phosphotransferase, EC 2.7.1.48
   ATP + Uridine ⇌ ADP + H+ + UMP  (cytosol)
   Genes: pdn:HMPREF9137_0565 or pdn:HMPREF9137_1827

16. dATP:uridine 5'-phosphotransferase, EC 2.7.1.48
   dATP + Uridine ⇌ H+ + UMP + dADP  (cytosol)
   Genes: pdn:HMPREF9137_0565 or pdn:HMPREF9137_1827

17. Rxnqt-4150, EC 3.1.3.5
   H2O + UMP → Phosphate + Uridine  (cytosol)
   Genes: aru:ASPU41_09015 or fll:EI427_21450 or pdn:HMPREF9137_1223 or pdn:HMPREF9137_1749 or ble:BleG1_3371 or dun:FDZ78_08885 or pdn:HMPREF9137_0037

18. Cytidine Deaminase, EC 3.5.4.5
   H2O + H+ + Cytidine ⇌ NH3 + Uridine  (cytosol)
   Genes: pdn:HMPREF9137_0551 or dau:Daud_2046

19. Uridine:Phosphate Alpha-D-Ribosyltransferase, EC 2.4.2.2, 2.4.2.3
   Phosphate + Uridine ⇌ Uracil + Ribose 1-phosphate  (cytosol)
   Genes: pdn:HMPREF9137_1328

20. deoxyuridine:orthophosphate 2-deoxy-D-ribosyltransferase, EC 2.4.2.1, 2.4.2.23, 2.4.2.3
   Phosphate + Deoxyuridine ⇌ deoxyribose-1-phosphate + Uracil  (cytosol)
   Genes: pdn:HMPREF9137_1328 or pdn:HMPREF9137_1194

21. Ump Kinase, EC 2.7.4.14, 2.7.4.22, 2.7.4.4
   ATP + H+ + UMP ⇌ ADP + UDP  (cytosol)
   Genes: rho:RHOM_07605 or pdn:HMPREF9137_0220 or pdn:HMPREF9137_2035

22. dATP:cytidine 5'-phosphotransferase, EC 2.7.1.48
   dATP + Cytidine ⇌ dADP + CMP + H+  (cytosol)
   Genes: pdn:HMPREF9137_0565 or pdn:HMPREF9137_1827

23. dTTP:cytidine 5'-phosphotransferase, EC 2.7.1.48
   TTP + Cytidine ⇌ dTDP + CMP + H+  (cytosol)
   Genes: pdn:HMPREF9137_0565 or pdn:HMPREF9137_1827

24. dCTP:cytidine 5'-phosphotransferase, EC 2.7.1.48
   dCTP + Cytidine ⇌ CMP + dCDP + H+  (cytosol)
   Genes: pdn:HMPREF9137_0565 or pdn:HMPREF9137_1827

25. 2'-Deoxycytidine diphosphate:oxidized-thioredoxin 2'-oxidoreductase, EC 1.17.4.1
   CDP + trdrd ⇌ H2O + dCDP + trdox  (cytosol)
   Genes: erm:EYR00_05710 or pdn:HMPREF9137_0548 or pdn:HMPREF9137_0547 or pdn:HMPREF9137_2495

26. Cytidylate Kinase, EC 2.7.4.14, 2.7.4.25
   ATP + H+ + dCMP ⇌ ADP + dCDP  (cytosol)
   Genes: rho:RHOM_07605 or pdn:HMPREF9137_2035

27. 2'-Deoxyuridine 5'-diphosphate:oxidized-thioredoxin, EC 1.17.4.1
   UDP + trdrd ⇌ H2O + dUDP + trdox  (cytosol)
   Genes: erm:EYR00_05710 or pdn:HMPREF9137_0548 or pdn:HMPREF9137_0547 or pdn:HMPREF9137_2495

28. dUTP:cytidine 5'-phosphotransferase, EC 2.7.1.48
   dUTP + Cytidine ⇌ CMP + H+ + dUDP  (cytosol)
   Genes: pdn:HMPREF9137_0565 or pdn:HMPREF9137_1827

29. Thioredoxin Reductase (Nadph), EC 1.6.4.5, 1.8.1.9
   NADPH + H+ + trdox ⇌ NADP + trdrd  (cytosol)
   Genes: pdn:HMPREF9137_1214 or mdx:BTO20_18380 or mcht:MCHIJ_41150 or tac:Ta0984

30. dGTP:cytidine 5'-phosphotransferase, EC 2.7.1.48
   dGTP + Cytidine ⇌ CMP + H+ + dGDP  (cytosol)
   Genes: pdn:HMPREF9137_0565 or pdn:HMPREF9137_1827

31. Dihydroorotate Dehydrogenase (Ambiguous), EC 1.3.3.1, 1.3.98.1
   O2 + S-Dihydroorotate → H2O2 + Orotate  (cytosol)
   Genes: ldb:Ldb1530

32. 5-Methylcytosine aminohydrolase, EC 3.5.4.1
   5-Methylcytosine + H2O + H+ ⇌ Thymine + NH3  (cytosol)
   Genes: loki:Lokiarch_40350

33. Cytosine aminohydrolase, EC 3.5.4.1
   Cytosine + H2O + H+ → Uracil + NH3  (cytosol)
   Genes: loki:Lokiarch_40350

34. Cytidine-5'-Monophosphate Phosphohydrolase, EC 3.1.3.5, 3.1.3.91
   H2O + CMP → Phosphate + Cytidine  (cytosol)
   Genes: aru:ASPU41_09015 or fll:EI427_21450 or pdn:HMPREF9137_1223 or pdn:HMPREF9137_1749 or ble:BleG1_3371 or dun:FDZ78_08885 or pdn:HMPREF9137_0037

35. UTP:cytidine 5'-phosphotransferase, EC 2.7.1.48
   UTP + Cytidine ⇌ UDP + CMP + H+  (cytosol)
   Genes: pdn:HMPREF9137_0565 or pdn:HMPREF9137_1827

36. ATP:cytidine 5'-phosphotransferase, EC 2.7.1.-, 2.7.1.213, 2.7.1.48
   ATP + Cytidine ⇌ ADP + CMP + H+  (cytosol)
   Genes: pdn:HMPREF9137_0565 or pdn:HMPREF9137_1827

37. GTP:cytidine 5'-phosphotransferase, EC 2.7.1.-, 2.7.1.48
   GTP + Cytidine ⇌ GDP + CMP + H+  (cytosol)
   Genes: pdn:HMPREF9137_0565 or pdn:HMPREF9137_1827

38. CTP synthase, EC 6.3.4.2
   H2O + ATP + L-Glutamine + UTP → ADP + Phosphate + L-Glutamate + CTP + 2 H+  (cytosol)
   Genes: hhm:BN341_18130 or pdn:HMPREF9137_1906

39. Utp:Ammonia Ligase (Adp-Forming), EC 6.3.4.2
   ATP + NH3 + UTP → ADP + Phosphate + CTP + 2 H+  (cytosol)
   Genes: hhm:BN341_18130 or pdn:HMPREF9137_1906

40. 3-Hydroxypropionate:Nadp+ Oxidoreductase, EC 1.1.1.-, 1.1.1.298
   Hydracrylic acid + NADP ⇌ 3-Oxopropanoate + NADPH + H+  (cytosol)
   Genes: pdn:HMPREF9137_1273

41. Cytidylate Kinase, EC 2.7.4.14, 2.7.4.25
   ATP + CMP + H+ ⇌ ADP + CDP  (cytosol)
   Genes: rho:RHOM_07605 or pdn:HMPREF9137_2035

42. ODCase, EC 4.1.1.23
   H+ + Orotidylic acid → CO2 + UMP  (cytosol)
   Genes: pdn:HMPREF9137_2334

43. Dutp Pyrophosphatase, EC 3.6.1.19, 3.6.1.23
   H2O + dUTP → PPi + 2 H+ + dUMP  (cytosol)
   Genes: bvu:BVU_2575 or pdn:HMPREF9137_0575 or pdn:HMPREF9137_0355

44. 5,10-Methylenetetrahydrofolate:dUMP C-methyltransferase, EC 2.1.1.45
   5-10-Methylenetetrahydrofolate + dUMP → dTMP + Dihydrofolate  (cytosol)
   Genes: alq:C7Y71_008525 or pdn:HMPREF9137_1204

45. 5'-nucleotidase (dTMP), EC 3.1.3.35, 3.1.3.5
   H2O + dTMP → Thymidine + Phosphate  (cytosol)
   Genes: aru:ASPU41_09015 or fll:EI427_21450 or pdn:HMPREF9137_1223 or pdn:HMPREF9137_1749 or ble:BleG1_3371 or dun:FDZ78_08885 or pdn:HMPREF9137_0037

46. ATP:thymidine 5'-phosphotransferase, EC 2.7.1.21
   Thymidine + ATP ⇌ dTMP + ADP + H+  (cytosol)
   Genes: pdn:HMPREF9137_2237

47. 5'-Nucleotidase (Dump), EC 3.1.3.5
   H2O + dUMP → Phosphate + Deoxyuridine  (cytosol)
   Genes: aru:ASPU41_09015 or fll:EI427_21450 or pdn:HMPREF9137_1223 or pdn:HMPREF9137_1749 or ble:BleG1_3371 or dun:FDZ78_08885 or pdn:HMPREF9137_0037

48. Deoxycytidine aminohydrolase, EC 3.5.4.14, 3.5.4.5
   H2O + H+ + Deoxycytidine ⇌ Deoxyuridine + NH3  (cytosol)
   Genes: pdn:HMPREF9137_0551 or dau:Daud_2046

49. ATP:deoxyuridine 5'-phosphotransferase, EC 2.7.1.21
   ATP + Deoxyuridine ⇌ ADP + H+ + dUMP  (cytosol)
   Genes: pdn:HMPREF9137_2237

50. Dcmp Aminohydrolase, EC 3.5.4.12
   H2O + H+ + dCMP ⇌ NH3 + dUMP  (cytosol)
   Genes: pdn:HMPREF9137_1246

51. 2',3'-Cyclic UMP 3'-nucleotidohydrolase, EC 3.1.4.16
   2',3'-Cyclic UMP + H2O ⇌ 3'-UMP + H+  (cytosol)
   Genes: pdn:HMPREF9137_1400

52. 3'-nucleotidase (3'-UMP), EC 3.1.3.6
   H2O + 3'-UMP → Phosphate + Uridine  (cytosol)
   Genes: pdn:HMPREF9137_1400

53. 2',3'-Cyclic CMP 3'-nucleotidohydrolase, EC 3.1.4.16
   2',3'-Cyclic CMP + H2O ⇌ 3'-CMP + H+  (cytosol)
   Genes: pdn:HMPREF9137_1400

54. 3'-nucleotidase (3'-cMP), EC 3.1.3.6
   H2O + 3'-CMP → Phosphate + Cytidine  (cytosol)
   Genes: pdn:HMPREF9137_1400

55. ATP:deoxycitidine 5'-phosphotransferase, EC 2.7.1.145, 2.7.1.74
   ATP + Deoxycytidine ⇌ ADP + dCMP + H+  (cytosol)
   Genes: pdn:HMPREF9137_1216 or pdn:HMPREF9137_1215

56. 5'-Nucleotidase (Dcmp), EC 3.1.3.-, 3.1.3.5
   H2O + dCMP → Phosphate + Deoxycytidine  (cytosol)
   Genes: aru:ASPU41_09015 or fll:EI427_21450 or pdn:HMPREF9137_1223 or pdn:HMPREF9137_1749 or ble:BleG1_3371 or dun:FDZ78_08885 or pdn:HMPREF9137_0037

Subsystem: Pyrimidine metabolism